AGORA2 Bacillus atrophaeus Detrick 2: Pyruvate metabolism
Organism: Bacillus atrophaeus Detrick 2
22 reactions and 41 genes.

1. aldehyde dehydrogenase (aminoacetaldehyde, nad[c]), EC 1.2.1.3
   Aminoacetaldehyde + H2O + NAD+ ⇌ Glycine + 2 H+ + NADH  (cytosol)
   Genes: BATRDET2_RS00945 or WP_003326192.1 or WP_003328354.1 or WP_003326441.1 or BATRDET2_RS18525 or BATRDET2_RS19740 or BATRDET2_RS07655 or WP_003327962.1

2. Acyl-CoA hydrolase
   Acyl coenzyme A + H2O ⇌ R total + CoA + 2 H+  (cytosol)
   Genes: BATRDET2_RS02580

3. (R)-Acetoin racemase
   (R)-Acetoin ⇌ (S)-Acetoin  (cytosol)
   Genes: WP_003328990.1 or BATRDET2_RS06765 or BATRDET2_RS14965

4. (S)-alpha-hydroxyglutarate dehydrogenase
   NAD+ + (S)-2-Hydroxyglutarate ⇌ 2-Oxoglutarate + H+ + NADH  (cytosol)
   Genes: WP_004429705.1

5. 2-Oxogluterate synthase, EC 1.2.4.2, 1.8.1.4, 2.3.1.61
   CO2 + NADH + Succinyl-CoA → 2-Oxoglutarate + CoA + NAD+  (cytosol)
   Genes: BATRDET2_RS00915 or BATRDET2_RS00920

6. alcohol dehydrogenase (glycerol), EC 1.1.1.1
   D-Glyceraldehyde + H+ + NADH ⇌ Glycerol + NAD+  (cytosol)
   Genes: WP_003327856.1 or WP_003327930.1 or WP_003326009.1 or BATRDET2_RS02825 or WP_003327219.1

7. alcohol dehydrogenase (butanol), EC 1.1.1.-
   butanol + NAD+ ⇌ Butanal + H+ + NADH  (cytosol)
   Genes: unknown gene and (BATRDET2_RS08280 or BATRDET2_RS08285)

8. Lactaldehyde Dehydrogenase, EC 1.2.1.22
   H2O + (S)-lactaldehyde + NAD+ → 2 H+ + L-lactate + NADH  (cytosol)
   Genes: BATRDET2_RS08190 and BATRDET2_RS08190

9. S lactate acetaldehyde lyase formate forming
   L-lactate → Acetaldehyde + Formate  (cytosol)
   Genes: BATRDET2_RS19925

10. acetaldehyde dehydrogenase (acetylating), EC 1.2.1.10
   Acetaldehyde + CoA + NAD+ ⇌ Acetyl-CoA + H+ + NADH  (cytosol)

11. Acetyl-CoA:carbon-dioxide ligase (ADP-forming), EC 6.4.1.2
   Acetyl-CoA + Carboxybiotin-carboxyl-carrier protein → Holocarboxylase (biotin covalent bound to Lys residue of apoC) + Malonyl-CoA  (cytosol)
   Genes: (BATRDET2_RS13950 or BATRDET2_RS13410) and (BATRDET2_RS13415 or BATRDET2_RS13950)

12. phosphotransacetylase, EC 2.3.1.8
   Acetyl-CoA + phosphate ⇌ Acetyl phosphate + CoA  (cytosol)
   Genes: BATRDET2_RS07575 or pta

13. acetate kinase, EC 2.7.2.1
   Acetate + ATP ⇌ Acetyl phosphate + ADP  (cytosol)
   Genes: AAHT65_RS00305 or BATRDET2_RS13340

14. acylphosphatase (2), EC 3.6.1.7
   Acetyl phosphate + H2O → Acetate + H+ + phosphate  (cytosol)
   Genes: BATRDET2_RS08415

15. L-Lactate dehydrogenase, irreversible
   2 Ferricytochrome c + L-lactate → 2 Ferrocytochrome C + 2 H+ + Pyruvate  (cytosol)
   Genes: WP_003328025.1 or BATRDET2_RS16115

16. 2-aceto-2-hydroxybutanoate synthase, EC 2.2.1.6
   2-Oxobutanoate + H+ + Pyruvate → (S)-2-Aceto-2-hydroxybutanoate + CO2  (cytosol)
   Genes: WP_003325201.1 or WP_003326653.1

17. pyruvate oxidase, EC 1.2.2.2
   H2O + Pyruvate + Ubiquinone-8 → Acetate + CO2 + Ubiquinol-8  (cytosol)
   Genes: BATRDET2_RS02110

18. pyruvate oxidase, EC 1.2.3.3
   H+ + O2 + phosphate + Pyruvate → Acetyl phosphate + CO2 + Hydrogen peroxide  (cytosol)
   Genes: AAHT65_RS09370

19. L-Lactate dehydrogenase (ubiquinone), EC 1.1.2.3
   L-lactate + Ubiquinone-8 → Pyruvate + Ubiquinol-8  (cytosol)
   Genes: WP_003328025.1 or BATRDET2_RS16115

20. L-Lactate dehydrogenase (menaquinone), EC 1.1.2.3
   L-lactate + Menaquinone 8 → Menaquinol 8 + Pyruvate  (cytosol)
   Genes: WP_003328025.1 or BATRDET2_RS16115

21. Malic Enzyme (NADP), EC 1.1.1.40
   L-malate + NADP+ → CO2 + NADPH + Pyruvate  (cytosol)
   Genes: BATRDET2_RS13405

22. Methylglyoxal Synthase, EC 4.2.3.3
   Dihydroxyacetone phosphate → methylglyoxal + phosphate  (cytosol)
   Genes: mgsA or BATRDET2_RS09410

Genes: BATRDET2_RS00945, WP_003326192.1, WP_003328354.1, WP_003326441.1, BATRDET2_RS18525, BATRDET2_RS19740, BATRDET2_RS07655, WP_003327962.1, BATRDET2_RS13950, BATRDET2_RS13410, BATRDET2_RS13415, WP_003325201.1, WP_003326653.1, AAHT65_RS00305, BATRDET2_RS13340, BATRDET2_RS02580, WP_003328990.1, BATRDET2_RS06765, BATRDET2_RS14965, BATRDET2_RS08415, WP_004429705.1, BATRDET2_RS00915, BATRDET2_RS00920, WP_003327856.1, WP_003327930.1, WP_003326009.1, BATRDET2_RS02825, WP_003327219.1, BATRDET2_RS08280, BATRDET2_RS08285, BATRDET2_RS19925, BATRDET2_RS08190, WP_003328025.1, BATRDET2_RS16115, BATRDET2_RS13405, mgsA, BATRDET2_RS09410, BATRDET2_RS02110, BATRDET2_RS07575, pta, AAHT65_RS09370